Pathway: Nitrogen cycle - Sutterella faecalis
KEGG pathway sutk01310
Organism: Sutterella faecalis (Prokaryotes > Bacteria > Betaproteobacteria > Sutterella)
Derived from the reference map by orthology, which does not show that the pathway is active here.
Class: Pathway map

This map is essentially the same as map00910 Nitrogen metabolism, but an emphasis here is how chemical compounds are transformed as a biogeochemical cycle and how different microorganisms are involved in specific transformation processes represented by KEGG module M numbers. They include: nitrogen fixation of converting atmospheric nitrogen to ammonia by diazotrophs, such as Rhizobium and Klebsiella, nitrification or oxidation of ammonia to nitrite and nitrate by denitrifying bacteria, such as Nitrosospira, denitrification or reduction of nitrate ultimately to molecular nitrogen by denitrifying bacteria, such as Pseudomonas, dissimilatory nitrate reduction from nitrate to ammonia by many bacteria including Enterobacteria, and annamox or anaerobic ammonium oxidation for conversion of nitrite and ammonium ion directly to molecular nitrogen by certain Planctomycetota. In the nitrogen cycle, eukaryotes are involved only in the energy-consuming assimilatory nitrate reduction. More details of organism groups responsible for each transformation step can be viewed from Taxonomy mapping.

Dissimilatory nitrate reduction, nitrate => ammonia (module M00530, partly present)
1) Nitrate => Nitrite. Nitrite + Acceptor + H2O <=> Nitrate + Reduced acceptor (R00798, EC 1.7.99.-). Catalysed by nitrate reductase (cytochrome): napA (FG381_08255); nitrate reductase (cytochrome), electron transfer subunit: FG381_08240. Alternatively: 2 Ferrocytochrome + Nitrate <=> 2 Ferricytochrome + Nitrite + H2O (R03071, EC 1.9.6.1). Catalysed by nitrate reductase (cytochrome): napA.
2) Nitrite => Ammonia. Ammonia + 2 H2O + 6 Ferricytochrome c <=> Nitrite + 6 Ferrocytochrome c + 6 H+ (R05712, EC 1.7.2.2). Catalysed by nitrite reductase (cytochrome c-552): FG381_11185.
